Sulfur cycle - Leptolyngbya sp. NIES-3755
KEGG pathway len01320
Organism: Leptolyngbya sp. NIES-3755 (Prokaryotes > Bacteria > Cyanobacteriota > Leptolyngbya)
Projected from a reference pathway through KEGG orthologs, so not all of it need apply to this organism.
Class: Pathway map

Sulfur is one of the six most common chemical elements CHNOPS that constitute living organisms. This map shows a biogeochemical cycle of sulfur compounds and how different microorganisms are responsible for chemical transformations under different environments including atmospheric, hydrospheric and lithospheric environments. Details of chemical reactions and responsible enzymes are shown in map00920 for Sulfur metabolism. Here chemical transformations are represented by KEGG modules, including sulfur reduction from elemental sulfur to hydrogen sulfide by sulfur-reducing bacteria and archaea, sulfide oxidation from hydrogen sulfide to elemental sulfur by sulfur-oxidizing phototrophs, sulfur oxidataion from thiosulfate to sulfate by sulfur-oxidizing chemotrophs, dissimilatory sulfate reduction by sulfate-reducing bacteria and archaea, and assimilatory sulfate reduction by both prokaryotes and eukaryotes excluding animals.

## Assimilatory sulfate reduction, sulfate => H2S (module M00176, complete in this genome)
1. Sulfate => Adenylyl sulfate. ATP + Sulfate <=> Diphosphate + Adenylyl sulfate (R00529, EC 2.7.7.4). Catalysed by sulfate adenylyltransferase: LEP3755_37800.
2. Adenylyl sulfate => 3'-Phosphoadenylyl sulfate. ATP + Adenylyl sulfate <=> ADP + 3'-Phosphoadenylyl sulfate (R00509, EC 2.7.1.25). Catalysed by adenylylsulfate kinase: LEP3755_17170.
3. 3'-Phosphoadenylyl sulfate => Sulfite. Thioredoxin + 3'-Phosphoadenylyl sulfate <=> Thioredoxin disulfide + Sulfite + Adenosine 3',5'-bisphosphate (R02021, EC 1.8.4.8). Catalysed by phosphoadenosine phosphosulfate reductase: LEP3755_45900.
4. Sulfite => Hydrogen sulfide. Hydrogen sulfide + 6 Oxidized ferredoxin + 3 H2O <=> Sulfite + 6 Reduced ferredoxin + 6 H+ (R00859, EC 1.8.7.1). Catalysed by sulfite reductase (ferredoxin): LEP3755_39910.

## Further reactions
  Hydrogen sulfide => L-Cysteine. O-Acetyl-L-serine + Hydrogen sulfide <=> L-Cysteine + Acetate (R00897, EC 2.5.1.47). Catalysed by cysteine synthase: LEP3755_07050, LEP3755_61280.

## Modules complete in this genome
  Cysteine biosynthesis, serine => cysteine (M00021)
  Assimilatory sulfate reduction, sulfate => H2S (M00176)
